filtered-Reactions.tbl (DriesClose/Validation-PaRMMoSaHN): peptidoglycan maturation (meso-diaminopimelate containing)
Organism: an organism or community that the file does not name
10 reactions and 5 genes.

1. murein D,D-carboxypeptidase (murein5p5p) (periplasm), EC 3.4.16.4
   H2O + two linked disacharide pentapeptide murein units (uncrosslinked, middle of chain) <=> D-Alanine + two linked disacharide pentapeptide and tetrapeptide murein units (uncrosslinked, middle of chain)  (cytosol)
   Genes: EABAIN_01920 or EABAIN_02135 or EABAIN_02565 or EABAIN_04655 or EABAIN_11630

2. murein D,D-carboxypeptidase (murein5px4p) (periplasm), EC 3.4.16.4
   D-Alanine + two disacharide linked murein units, tetrapeptide corsslinked tetrapeptide (A2pm->D-ala) (middle of chain) => H2O + two disacharide linked murein units, pentapeptide crosslinked tetrapeptide (A2pm->D-ala) (middle of chain)  (cytosol)
   Genes: EABAIN_01920 or EABAIN_02135 or EABAIN_02565 or EABAIN_04655 or EABAIN_11630

3. murein L,D-carboxypeptidase (murein5px4p) (periplasm), EC 3.4.17.13
   H2O + two disacharide linked murein units, pentapeptide crosslinked tetrapeptide (A2pm->D-ala) (middle of chain) <=> Ala-Ala + two disacharide linked murein units, tripeptide crosslinked tetrapeptide (A2pm->D-ala) (middle of chain)  (cytosol)

4. murein L,D-carboxypeptidase (murein5p5p) (periplasm), EC 3.4.17.13
   H2O + two linked disacharide pentapeptide murein units (uncrosslinked, middle of chain) <=> Ala-Ala + two linked disacharide pentapeptide and tripeptide murein units (uncrosslinked, middle of chain)  (cytosol)

5. murein D,D-carboxypeptidase (murein5p3p) (periplasm), EC 3.4.16.4
   H2O + two linked disacharide pentapeptide and tripeptide murein units (uncrosslinked, middle of chain) <=> D-Alanine + two linked disacharide tetrapeptide and tripeptide murein units (uncrosslinked, middle of chain)  (cytosol)
   Genes: EABAIN_01920 or EABAIN_02135 or EABAIN_02565 or EABAIN_04655 or EABAIN_11630

6. murein D,D-carboxypeptidase (murein5px4px4p) (periplasm), EC 3.4.16.4
   D-Alanine + three disacharide linked murein units (tetrapeptide crosslinked tetrapeptide (A2pm->D-ala) & tetrapeptide corsslinked tetrapeptide (A2pm->D-ala)) (middle of chain) => H2O + three disacharide linked murein units (pentapeptide crosslinked tetrapeptide (A2pm->D-ala) tetrapeptide corsslinked tetrapeptide (A2pm->D-ala)) (middle of chain)  (cytosol)
   Genes: EABAIN_01920 or EABAIN_02135 or EABAIN_02565 or EABAIN_04655 or EABAIN_11630

7. murein D,D-carboxypeptidase (murein5p4p) (periplasm), EC 3.4.16.4
   H2O + two linked disacharide pentapeptide and tetrapeptide murein units (uncrosslinked, middle of chain) <=> D-Alanine + two linked disacharide tetrapeptide murein units (uncrosslinked, middle of chain)  (cytosol)
   Genes: EABAIN_01920 or EABAIN_02135 or EABAIN_02565 or EABAIN_04655 or EABAIN_11630

8. murein L,D-carboxypeptidase (murein4p4p) (periplasm), EC 3.4.17.13
   H2O + two linked disacharide tetrapeptide murein units (uncrosslinked, middle of chain) <=> D-Alanine + two linked disacharide tetrapeptide and tripeptide murein units (uncrosslinked, middle of chain)  (cytosol)

9. murein L,D-carboxypeptidase (murein4p3p) (periplasm), EC 3.4.17.13
   H2O + two linked disacharide tetrapeptide and tripeptide murein units (uncrosslinked, middle of chain) <=> D-Alanine + two linked disacharide tripeptide murein units (uncrosslinked, middle of chain)  (cytosol)

10. murein L,D-carboxypeptidase (murein5px3p) (periplasm), EC 3.4.17.13
   H2O + two disacharide linked murein units, pentapeptide corsslinked tripeptide (A2pm->A2pm) (middle of chain) => Ala-Ala + two disacharide linked murein units, tripeptide crosslinked tripeptide (A2pm->A2pm) (middle of chain)  (cytosol)

Genes: EABAIN_01920, EABAIN_02135, EABAIN_02565, EABAIN_04655, EABAIN_11630